One subsystem of Path2Models BMID000000142361, a genome-scale metabolic model of Helicobacter pylori 2017: 10 reactions and 7 genes.
The model assigns no subsystems; reactions are grouped by the KEGG pathway of their KEGG reaction, so a group may be only a fragment of its pathway. Arrows are two-way because the pipeline did not curate directions.

reaction | equation | compartment | EC | gene rule | PMID
D-fructose-1,6-bisphosphate D-glyceraldehyde-3-phosphate-lyase (glycerone-phosphate-forming) | D-fructofuranose 1,6-bisphosphate(4-) <-> D-glyceraldehyde 3-phosphate + glycerone phosphate | intracellular | 4.1.2.13 | hp2017_0180 | -
D-glyceraldehyde-3-phosphate aldose-ketose-isomerase | glycerone phosphate <-> D-glyceraldehyde 3-phosphate | intracellular | 5.3.1.1 | hp2017_0198 | -
D-Fructose 1-phosphate D-glyceraldehyde-3-phosphate-lyase | D-glyceraldehyde + glycerone phosphate <-> D-fructofuranose 1-phosphate(2-) | intracellular | 4.1.2.13 | hp2017_0180 | -
L-Fuculose-1-phosphate lactaldehyde-lyase | (S)-lactaldehyde + glycerone phosphate <-> L-fuculose 1-phosphate(2-) | intracellular | 4.1.2.17 | hp2017_0119 | -
D-Fructose-1,6-bisphosphate 1-phosphohydrolase | H2O + D-fructofuranose 1,6-bisphosphate(4-) <-> beta-D-fructofuranose 6-phosphate(2-) + phosphate | intracellular | 3.1.3.11 | hp2017_1483 | -
ATP:D-fructose-6-phosphate 1-phosphotransferase | H(+) + D-fructofuranose 1,6-bisphosphate(4-) + ADP <-> ATP + beta-D-fructofuranose 6-phosphate(2-) | intracellular | 2.7.1.11 | hp2017_1483 | -
diphosphate:D-fructose-6-phosphate 1-phosphotransferase | H(+) + D-fructofuranose 1,6-bisphosphate(4-) + phosphate <-> diphosphate(3-) + beta-D-fructofuranose 6-phosphate(2-) | intracellular | 2.7.1.90 | hp2017_1483 | -
D-mannose 6-phosphate 1,6-phosphomutase | alpha-D-mannose 1-phosphate(2-) <-> D-mannopyranose 6-phosphate(2-) | intracellular | 5.4.2.8 | hp2017_1233 | -
GDP-L-fucose:NADP+ 4-oxidoreductase (3,5-epimerizing) | H(+) + GDP-4-dehydro-6-deoxy-alpha-D-mannose(2-) + NADPH <-> GDP-beta-L-fucose(2-) + NADP(+) | intracellular | 1.1.1.271 | hp2017_0045 | -
GDP-mannose 4,6-hydro-lyase (GDP-4-dehydro-6-deoxy-D-mannose-forming) | H2O + GDP-4-dehydro-6-deoxy-alpha-D-mannose(2-) <-> GDP-alpha-D-mannose | intracellular | 4.2.1.47 | hp2017_0044 | -

Subsystem: Fructose and mannose metabolism